Ribosome - Thermus thermophilus JL-18
KEGG pathway ttl03010
Organism: Thermus thermophilus JL-18 (Prokaryotes > Bacteria > Deinococcota > Thermus)
Derived from the reference map by orthology, which does not show that the pathway is active here.
Class: Genetic Information Processing > Translation

[Genes]
- TtJL18_0245: ribosomal protein S1 [K02945]
- TtJL18_1186: ribosomal protein S2 [K02967]
- TtJL18_0359: ribosomal protein S3, bacterial type [K02982]
- TtJL18_0380: ribosomal protein S4, bacterial/organelle type [K02986]
- TtJL18_0370: ribosomal protein S5, bacterial/organelle type [K02988]
- TtJL18_0151: ribosomal protein S6 [K02990]
- TtJL18_0349: ribosomal protein S7, bacterial/organelle [K02992]
- TtJL18_0367: ribosomal protein S8 [K02994]
- TtJL18_0583: ribosomal protein S9 [K02996]
- TtJL18_0352: ribosomal protein S10, bacterial/organelle [K02946]
- TtJL18_0379: 30S ribosomal protein S11 [K02948]
- TtJL18_0348: ribosomal protein S12, bacterial/organelle [K02950]
- TtJL18_0378: 30S ribosomal protein S13 [K02952]
- TtJL18_0366: ribosomal protein S14 [K02954]
- TtJL18_0922: ribosomal protein S15 [K02956]
- TtJL18_1024: ribosomal protein S16 [K02959]
- TtJL18_0362: 30S ribosomal protein S17 [K02961]
- TtJL18_0153: ribosomal protein S18 [K02963]
- TtJL18_0357: ribosomal protein S19, bacterial/organelle [K02965]
- TtJL18_0651: ribosomal protein S20 [K02968]
- TtJL18_0149: ribosomal protein L1 [K02863]
- TtJL18_0356: ribosomal protein L2, bacterial/organellar [K02886]
- TtJL18_0353: 50S ribosomal protein L3, bacterial [K02906]
- TtJL18_0354: 50S ribosomal protein L4, bacterial/organelle [K02926]
- TtJL18_0365: ribosomal protein L5 [K02931]
- TtJL18_0368: ribosomal protein L6, bacterial type [K02933]
- TtJL18_0193: ribosomal protein L7/L12 [K02935]
- TtJL18_0154: ribosomal protein L9 [K02939]
- TtJL18_0194: ribosomal protein L10 [K02864]
- TtJL18_0148: 50S ribosomal protein L11 [K02867]
- TtJL18_0582: ribosomal protein L13, bacterial type [K02871]
- TtJL18_0363: ribosomal protein L14, bacterial/organelle [K02874]
- TtJL18_0372: ribosomal protein L15, bacterial/organelle [K02876]
- TtJL18_0360: ribosomal protein L16, bacterial/organelle [K02878]
- TtJL18_0382: ribosomal protein L17 [K02879]
- TtJL18_0369: ribosomal protein L18, bacterial type [K02881]
- TtJL18_1028: ribosomal protein L19 [K02884]
- TtJL18_1522: ribosomal protein L20 [K02887]
- TtJL18_0261: ribosomal protein L21 [K02888]
- TtJL18_0358: ribosomal protein L22, bacterial type [K02890]
- TtJL18_0355: ribosomal protein L23 [K02892]
- TtJL18_0364: ribosomal protein L24, bacterial/organelle [K02895]
- TtJL18_0456: ribosomal protein L25, Ctc-form [K02897]
- TtJL18_0262: ribosomal protein L27 [K02899]
- TtJL18_1741: ribosomal protein L28 [K02902]
- TtJL18_0361: ribosomal protein L29 [K02904]
- TtJL18_0371: ribosomal protein L30, bacterial/organelle [K02907]
- TtJL18_0987: ribosomal protein L31 [K02909]
- TtJL18_1662: ribosomal protein L32 [K02911]
- TtJL18_0145: ribosomal protein L33 [K02913]
- TtJL18_1523: ribosomal protein L35 [K02916]
- TtJL18_0377: ribosomal protein L36, bacterial type [K02919]
- TtJL18_0301: 16S ribosomal RNA [K01977]
- TtJL18_1846: 16S ribosomal RNA [K01977]
- TtJL18_0011: 23S ribosomal RNA [K01980]
- TtJL18_1711: 23S ribosomal RNA [K01980]
- TtJL18_0012: 5S ribosomal RNA [K01985]
- TtJL18_1712: 5S ribosomal RNA [K01985]
